P3_C2 (Mvgnu/glyclact): Pentose phosphate pathway
Organism: an organism or community that the file does not name
14 reactions and 13 genes.
The model file names no subsystems; reactions are grouped by the subsystem or pathway that their identifiers have in BiGG, VMH, KEGG or MetaCyc, so a group may be only a fragment of its pathway.

1. 2-dehydro-3-deoxy-phosphogluconate aldolase (EDA), EC 4.1.2.14, 4.1.2.55
   2-Dehydro-3-deoxy-D-gluconate 6-phosphate -> Glyceraldehyde 3-phosphate + Pyruvate  (cytosol)
   Genes: JDLLKACB_00988 or JDLLKACB_03462

2. Transaldolase (TALA), EC 2.2.1.2
   Glyceraldehyde 3-phosphate + Sedoheptulose 7-phosphate <-> D-Erythrose 4-phosphate + D-Fructose 6-phosphate  (cytosol)
   Genes: JDLLKACB_01299

3. Sedoheptulose 1,7-bisphosphate D-glyceraldehyde-3-phosphate-lyase (FBA3), EC 4.1.2.13
   Sedoheptulose 1,7-bisphosphate <-> Dihydroxyacetone phosphate + D-Erythrose 4-phosphate  (cytosol)
   Genes: JDLLKACB_02928

4. Transketolase (TKT2), EC 2.2.1.1
   D-Erythrose 4-phosphate + D-Xylulose 5-phosphate <-> D-Fructose 6-phosphate + Glyceraldehyde 3-phosphate  (cytosol)
   Genes: JDLLKACB_01300

5. Transketolase (TKT1), EC 2.2.1.1
   Alpha-D-Ribose 5-phosphate + D-Xylulose 5-phosphate <-> Glyceraldehyde 3-phosphate + Sedoheptulose 7-phosphate  (cytosol)
   Genes: JDLLKACB_01300

6. Beta-D-Glucose-6-phosphate NADP+ 1-oxoreductase (G6PBDH), EC 1.1.1.363, 1.1.1.49
   Beta D glucose 6 phosphate + Nicotinamide adenine dinucleotide phosphate -> 6-phospho-D-glucono-1,5-lactone + H+ + Nicotinamide adenine dinucleotide phosphate - reduced  (cytosol)

7. Glucose 6-phosphate dehydrogenase (G6PDH2r), EC 1.1.1.363, 1.1.1.49
   D-Glucose 6-phosphate + Nicotinamide adenine dinucleotide phosphate <-> 6-phospho-D-glucono-1,5-lactone + H+ + Nicotinamide adenine dinucleotide phosphate - reduced  (cytosol)
   Genes: JDLLKACB_01297

8. 6-phosphogluconolactonase (PGL), EC 3.1.1.31
   6-phospho-D-glucono-1,5-lactone + H2O -> 6-Phospho-D-gluconate + H+  (cytosol)
   Genes: JDLLKACB_01295 or JDLLKACB_02499 or JDLLKACB_02910

9. Phosphogluconate dehydrogenase (GND), EC 1.1.1.351, 1.1.1.44
   6-Phospho-D-gluconate + Nicotinamide adenine dinucleotide phosphate -> CO2 + Nicotinamide adenine dinucleotide phosphate - reduced + D-Ribulose 5-phosphate  (cytosol)
   Genes: JDLLKACB_00125

10. Ribulose 5-phosphate 3-epimerase (RPE), EC 5.1.3.1
   D-Ribulose 5-phosphate <-> D-Xylulose 5-phosphate  (cytosol)
   Genes: JDLLKACB_01493

11. Phosphoketolase (xylulose-5-phosphate utilizing) (PKETX)
   Phosphate + D-Xylulose 5-phosphate -> Acetyl phosphate + Glyceraldehyde 3-phosphate + H2O  (cytosol)

12. Ribose-5-phosphate isomerase (RPI), EC 5.3.1.6
   Alpha-D-Ribose 5-phosphate <-> D-Ribulose 5-phosphate  (cytosol)
   Genes: JDLLKACB_01585 or JDLLKACB_02202

13. G6PDH1, EC 1.1.1.363, 1.1.1.388
   D-Glucose 6-phosphate + Nicotinamide adenine dinucleotide -> 6-phospho-D-glucono-1,5-lactone + H+ + Nicotinamide adenine dinucleotide - reduced  (cytosol)

14. Sedoheptulose-bisphosphatase (SBP), EC 3.1.3.11, 3.1.3.37
   H2O + Sedoheptulose 1,7-bisphosphate -> Phosphate + Sedoheptulose 7-phosphate  (cytosol)

Genes: JDLLKACB_00988, JDLLKACB_03462, JDLLKACB_02928, JDLLKACB_01297, JDLLKACB_00125, JDLLKACB_01295, JDLLKACB_02499, JDLLKACB_02910, JDLLKACB_01493, JDLLKACB_01585, JDLLKACB_02202, JDLLKACB_01299, JDLLKACB_01300